blankName (saracardoso/Metabolic_Models): Omega-3 fatty acid metabolism
Organism: Homo sapiens
75 reactions and 53 genes.

reaction | equation | compartment | EC | gene rule | PMID
MAR02472 | H+ + linolenoyl-CoA + NADPH + O2 -> (6Z,9Z,12Z,15Z)-octadecatetraenoyl-CoA + 2 H2O + NADP+ | cytosol | 1.14.19.- | FADS2 or FADS1 or FADS3 | -
MAR02475 | (6Z,9Z,12Z,15Z)-octadecatetraenoyl-CoA + H+ + malonyl-CoA -> 3-keto-eicosa-8,11,14,17-all-cis-tetraenoyl-CoA + CO2 + CoA | cytosol | 2.3.1.199 | ELOVL5 or ELOVL1 or ELOVL4 or ELOVL3 or ELOVL7 or ELOVL6 or ELOVL2 | 10970790, 10970790
MAR02478 | 3-keto-eicosa-8,11,14,17-all-cis-tetraenoyl-CoA + H+ + NADPH -> 3(S)-hydroxy-all-cis-8,11,14,17-eicosatetraenoyl-CoA + NADP+ | cytosol | 1.1.1.330 | HSD17B12 | 10970790, 10970790
MAR02480 | 3(S)-hydroxy-all-cis-8,11,14,17-eicosatetraenoyl-CoA -> eicosa-(2E,8Z,11Z,14Z,17Z)-pentaenoyl-CoA + H2O | cytosol | 4.2.1.134 | HACD3 or HIGD2A or HACD1 or HACD4 or HACD2 | 10970790, 10970790
MAR02482 | eicosa-(2E,8Z,11Z,14Z,17Z)-pentaenoyl-CoA + H+ + NADPH -> (8Z,11Z,14Z,17Z)-eicosatetraenoyl-CoA + NADP+ | cytosol | 1.3.1.93 | TECR or TECRL | 10970790, 10970790
MAR02484 | (8Z,11Z,14Z,17Z)-eicosatetraenoyl-CoA + H+ + NADPH + O2 -> (5Z,8Z,11Z,14Z,17Z)-eicosapentaenoyl-CoA + 2 H2O + NADP+ | cytosol | 1.14.19.- | FADS2 or FADS1 or FADS3 | -
MAR02486 | (5Z,8Z,11Z,14Z,17Z)-eicosapentaenoyl-CoA + H+ + malonyl-CoA -> 3-oxo-docosa-7,10,13,16,19-all-cis-pentaenoyl-CoA + CO2 + CoA | cytosol | 2.3.1.199 | ELOVL5 or ELOVL1 or ELOVL4 or ELOVL3 or ELOVL7 or ELOVL6 or ELOVL2 | 10970790, 10970790
MAR02489 | 3-oxo-docosa-7,10,13,16,19-all-cis-pentaenoyl-CoA + H+ + NADPH -> 3(S)-hydroxy-docosa-7,10,13,16,19-all-cis-pentaenoyl-CoA + NADP+ | cytosol | 1.1.1.330 | HSD17B12 | 10970790, 10970790
MAR02491 | 3(S)-hydroxy-docosa-7,10,13,16,19-all-cis-pentaenoyl-CoA -> 2-trans-7,10,13,16,19-all-cis-docosahexaenoyl-CoA + H2O | cytosol | 4.2.1.134 | HACD3 or HIGD2A or HACD1 or HACD4 or HACD2 | 10970790, 10970790
MAR02493 | 2-trans-7,10,13,16,19-all-cis-docosahexaenoyl-CoA + H+ + NADPH -> (7Z,10Z,13Z,16Z,19Z)-docosapentaenoyl-CoA + NADP+ | cytosol | 1.3.1.93 | TECR or TECRL | 10970790, 10970790
MAR02495 | (7Z,10Z,13Z,16Z,19Z)-docosapentaenoyl-CoA + H+ + NADPH + O2 -> (4Z,7Z,10Z,13Z,16Z,19Z)-docosahexaenoyl-CoA + 2 H2O + NADP+ | cytosol | - | - | - Closed in the default model.
MAR02497 | (7Z,10Z,13Z,16Z,19Z)-docosapentaenoyl-CoA + H+ + malonyl-CoA -> 3-oxo-tetracosa-9,12,15,18,21-all-cis-pentaenoyl-CoA + CO2 + CoA | cytosol | 2.3.1.199 | ELOVL5 or ELOVL1 or ELOVL4 or ELOVL3 or ELOVL7 or ELOVL6 or ELOVL2 | 10970790, 10970790 Closed in the default model.
MAR02499 | 3-oxo-tetracosa-9,12,15,18,21-all-cis-pentaenoyl-CoA + H+ + NADPH -> 3(S)-hydroxy-tetracosa-9,12,15,18,21-all-cis-pentaenoyl-CoA + NADP+ | cytosol | 1.1.1.330 | HSD17B12 | 10970790, 10970790
MAR02501 | 3(S)-hydroxy-tetracosa-9,12,15,18,21-all-cis-pentaenoyl-CoA -> 2-trans-9,12,15,18,21-all-cis-tetracosahexaenoyl-CoA + H2O | cytosol | 4.2.1.134 | HACD3 or HIGD2A or HACD1 or HACD4 or HACD2 | 10970790, 10970790
MAR02503 | 2-trans-9,12,15,18,21-all-cis-tetracosahexaenoyl-CoA + H+ + NADPH -> (9Z,12Z,15Z,18Z,21Z)-tetracosapentaenoyl-CoA + NADP+ | cytosol | 1.3.1.93 | TECR or TECRL | 10970790, 10970790
MAR02505 | (9Z,12Z,15Z,18Z,21Z)-tetracosapentaenoyl-CoA + H+ + NADH + O2 -> (6Z,9Z,12Z,15Z,18Z,21Z)-tetracosahexaenoyl-CoA + 2 H2O + NAD+ | cytosol | 1.14.19.3 | FADS2 or FADS1 or FADS3 | -
MAR02515 | (8Z,11Z,14Z,17Z)-eicosatetraenoyl-CoA + H+ + malonyl-CoA -> 3-oxo-docosa-10,13,16,19-all-cis-tetraenoyl-CoA + CO2 + CoA | cytosol | 2.3.1.199 | ELOVL5 or ELOVL1 or ELOVL4 or ELOVL3 or ELOVL7 or ELOVL6 or ELOVL2 | 10970790, 10970790
MAR02516 | 3-oxo-docosa-10,13,16,19-all-cis-tetraenoyl-CoA + H+ + NADPH -> 3(S)-hydroxy-docosa-10,13,16,19-all-cis-tetraenoyl-CoA + NADP+ | cytosol | 1.1.1.330 | HSD17B12 | 10970790, 10970790
MAR02518 | 3(S)-hydroxy-docosa-10,13,16,19-all-cis-tetraenoyl-CoA -> H2O + trans,cis,cis,cis,cis-2,10,13,16,19-docosapentaenoyl-CoA | cytosol | 4.2.1.134 | HACD3 or HIGD2A or HACD1 or HACD4 or HACD2 | 10970790, 10970790
MAR02520 | H+ + NADPH + trans,cis,cis,cis,cis-2,10,13,16,19-docosapentaenoyl-CoA -> 10,13,16,19-docosatetraenoyl-CoA + NADP+ | cytosol | 1.3.1.93 | TECR or TECRL | 10970790, 10970790
MAR02522 | 10,13,16,19-docosatetraenoyl-CoA + H+ + malonyl-CoA -> 3-oxo-tetracosa-12,15,18,21-all-cis-tetraenoyl-CoA + CO2 + CoA | cytosol | 2.3.1.199 | ELOVL5 or ELOVL1 or ELOVL4 or ELOVL3 or ELOVL7 or ELOVL6 or ELOVL2 | 10970790, 10970790
MAR02524 | 3-oxo-tetracosa-12,15,18,21-all-cis-tetraenoyl-CoA + H+ + NADPH -> 3(S)-hydroxy-tetracosa-12,15,18,21-all-cis-tetraenoyl-CoA + NADP+ | cytosol | 1.1.1.330 | HSD17B12 | 10970790, 10970790
MAR02526 | 3(S)-hydroxy-tetracosa-12,15,18,21-all-cis-tetraenoyl-CoA -> H2O + trans,cis,cis,cis,cis-2,12,15,18,21-tetracosapentaenoyl-CoA | cytosol | 4.2.1.134 | HACD3 or HIGD2A or HACD1 or HACD4 or HACD2 | 10970790, 10970790
MAR02528 | H+ + NADPH + trans,cis,cis,cis,cis-2,12,15,18,21-tetracosapentaenoyl-CoA -> 12,15,18,21-tetracosatetraenoyl-CoA + NADP+ | cytosol | 1.3.1.93 | TECR or TECRL | 10970790, 10970790
MAR02510 | (6Z,9Z,12Z,15Z,18Z,21Z)-tetracosahexaenoyl-CoA + O2 -> delta2-THA-CoA + H2O2 | peroxisome | 1.3.3.6 | ACOX3 or ACOX1 | 11734209, 11734209
MAR02511 | delta2-THA-CoA + H2O -> 3-hydroxy-THA-CoA | peroxisome | 4.2.1.17 | HADHA and EHHADH and ECI1 and ECI2 | 11734209, 11734209
MAR02512 | 3-hydroxy-THA-CoA + NAD+ -> 3-keto-THA-CoA + H+ + NADH | peroxisome | 1.1.1.35, 1.1.1.211 | ACAA1 and EHHADH and HSD17B4 | 11734209, 11734209
MAR02513 | 3-keto-THA-CoA + CoA -> (4Z,7Z,10Z,13Z,16Z,19Z)-docosahexaenoyl-CoA + acetyl-CoA | peroxisome | 2.3.1.16 | ACAA1 and MYO5B | 11734209, 11734209
MAR02530 | H+ + linolenoyl-CoA + malonyl-CoA -> 3-oxoeicosa-cis,cis,cis-11,14,17-trienoyl-CoA + CO2 + CoA | cytosol | 2.3.1.199 | ELOVL5 or ELOVL1 or ELOVL4 or ELOVL3 or ELOVL7 or ELOVL6 or ELOVL2 | 10970790, 10970790
MAR02533 | 3-oxoeicosa-cis,cis,cis-11,14,17-trienoyl-CoA + H+ + NADPH -> (3S)-hydroxy-eicosa-cis,cis,cis-11,14,17-trienoyl-CoA + NADP+ | cytosol | 1.1.1.330 | HSD17B12 | 10970790, 10970790
MAR02535 | (3S)-hydroxy-eicosa-cis,cis,cis-11,14,17-trienoyl-CoA -> H2O + trans,cis,cis,cis-2,11,14,17-eicosatetraenoyl-CoA | cytosol | 4.2.1.134 | HACD3 or HIGD2A or HACD1 or HACD4 or HACD2 | 10970790, 10970790
MAR02537 | H+ + NADPH + trans,cis,cis,cis-2,11,14,17-eicosatetraenoyl-CoA -> (11Z,14Z,17Z)-eicosatrienoyl-CoA + NADP+ | cytosol | 1.3.1.93 | TECR or TECRL | 10970790, 10970790
MAR02540 | (11Z,14Z,17Z)-eicosatrienoyl-CoA + H+ + malonyl-CoA -> 3-oxo-docosa-13,16,19-all-cis-trienoyl-CoA + CO2 + CoA | cytosol | 2.3.1.199 | ELOVL5 or ELOVL1 or ELOVL4 or ELOVL3 or ELOVL7 or ELOVL6 or ELOVL2 | 10970790, 10970790
MAR02541 | 3-oxo-docosa-13,16,19-all-cis-trienoyl-CoA + H+ + NADPH -> 3(S)-hydroxy-docosa-13,16,19-all-cis-trienoyl-CoA + NADP+ | cytosol | 1.1.1.330 | HSD17B12 | 10970790, 10970790
MAR02542 | 3(S)-hydroxy-docosa-13,16,19-all-cis-trienoyl-CoA -> H2O + trans,cis,cis,cis-2,13,16,19-docosatetraenoyl-CoA | cytosol | 4.2.1.134 | HACD3 or HIGD2A or HACD1 or HACD4 or HACD2 | 10970790, 10970790
MAR02543 | H+ + NADPH + trans,cis,cis,cis-2,13,16,19-docosatetraenoyl-CoA -> 13,16,19-docosatrienoyl-CoA + NADP+ | cytosol | 1.3.1.93 | TECR or TECRL | 10970790, 10970790
MAR02544 | EPA + O2 -> 5(S)-HpEPE | cytosol | 1.13.11.34 | ALOX5 | 10617998
MAR02545 | 5(S)-HEPE + H2O <-> 5(S)-HpEPE + 2 H+ | cytosol | - | - | 6330066
MAR02549 | 5(S)-HpEPE <-> H2O + leukotriene A5 | cytosol | - | - | 8847485
MAR02550 | H2O + leukotriene A5 -> 5,12-dihydroxy-(6E)-LTB5 | cytosol | - | - | 8847485
MAR02551 | H2O + leukotriene A5 <-> leukotriene B5 | cytosol | 3.3.2.6 | LTA4H | 6330066, 6096400
MAR02553 | H+ + leukotriene B5 + NADPH + O2 -> 20-hydroxy-LTB5 + H2O + NADP+ | cytosol | 1.14.13.30 | CYP4F11 or CYP4F22 or CYP4F2 or CYP4F8 or CYP4F3 | 8847485
MAR02552 | GSH + leukotriene A5 <-> leukotriene C5 | cytosol | 4.4.1.20 | LTC4S | 6096400, 6330066
MAR02556 | H2O + leukotriene C5 <-> glutamate + leukotriene D5 | cytosol | 2.3.2.2 | GGT5 or GGT1 or GGTLC2 or GGT7 or GGT2P or GGT6 or GGTLC3 | 6096400, 6330066
MAR02546 | 5(S)-HEPE + NADP+ <-> 5-oxo-EPE + H+ + NADPH | cytosol | 1.1.1.184 | DHRS4 or CBR1 or CBR3 | 8847485
MAR02548 | 5(S)-HEPE + NADP+ <-> 5-oxo-EPE + H+ + NADPH | peroxisome | 1.1.1.184 | DHRS4 or CBR1 or CBR3 | 8847485
MAR02555 | H+ + leukotriene B5 + NADPH + O2 -> 20-hydroxy-LTB5 + H2O + NADP+ | endoplasmic reticulum | 1.14.13.30 | CYP4F11 or CYP4F22 or CYP4F2 or CYP4F8 or CYP4F3 | 8847485
MAR02557 | EPA + O2 -> 15(R)-HpEPE | cytosol | 1.14.99.1 | PTGS2 or PTGS1 | 11034610
MAR02558 | 15(R)-HpEPE -> 15(S)-HpEPE | cytosol | - | - | - Closed in the default model.
MAR02560 | 15(R)-HEPE + H2O <-> 15(R)-HpEPE + 2 H+ | cytosol | - | - | -
MAR02559 | 15(S)-HEPE + H2O -> 15(S)-HpEPE + 2 H+ | cytosol | - | - | 11034610 Closed in the default model.
MAR02561 | 15(R)-HEPE + O2 -> 5(S),6(S)-epoxy-15(R)-HEPE + H2O | cytosol | 1.13.11.34 | ALOX5 | -
MAR02562 | 5(S),6(S)-epoxy-15(R)-HEPE + H2O -> 15-epi-lipoxin B5 | cytosol | 3.3.2.9, 3.3.2.10 | EPHX2 or EPHX1 | 11034610
MAR02563 | 5(S),6(S)-epoxy-15(R)-HEPE + H2O -> 15-epi-lipoxin A5 | cytosol | 3.3.2.9, 3.3.2.10 | EPHX2 or EPHX1 | 11034610
MAR02565 | EPA + O2 -> 5(S)-HpEPE | nucleus | 1.13.11.34 | ALOX5 | 10617998
MAR02566 | EPA + O2 -> 15(R)-HpEPE | nucleus | 1.14.99.1 | PTGS2 or PTGS1 | 11034610
MAR02567 | 15(R)-HEPE + H2O <-> 15(R)-HpEPE + 2 H+ | nucleus | - | - | -
MAR02568 | 15(R)-HEPE + O2 -> 5(S),6(S)-epoxy-15(R)-HEPE + H2O | nucleus | 1.13.11.34 | ALOX5 | 11034610
MAR02570 | EPA + O2 -> 15(R)-HpEPE | endoplasmic reticulum | 1.14.99.1 | PTGS2 or PTGS1 | 11034610
MAR02571 | 15(R)-HEPE + H2O <-> 15(R)-HpEPE + 2 H+ | endoplasmic reticulum | - | - | -
MAR02572 | 15(R)-HEPE + O2 -> 5(S),6(S)-epoxy-15(R)-HEPE + H2O | endoplasmic reticulum | 1.13.11.34 | ALOX5 | 11034610
MAR02573 | 5(S),6(S)-epoxy-15(R)-HEPE + H2O -> 15-epi-lipoxin A5 | endoplasmic reticulum | 3.3.2.9, 3.3.2.10 | EPHX2 or EPHX1 | 11034610
MAR02574 | 5(S),6(S)-epoxy-15(R)-HEPE + H2O -> 15-epi-lipoxin B5 | endoplasmic reticulum | 3.3.2.9, 3.3.2.10 | EPHX2 or EPHX1 | 11034610
MAR02576 | EPA + O2 -> 15(R)-HpEPE | peroxisome | 1.14.99.1 | PTGS2 or PTGS1 | 11034610
MAR02577 | 15(R)-HEPE + H2O <-> 15(R)-HpEPE + 2 H+ | peroxisome | - | - | -
MAR02578 | 15(R)-HEPE + O2 -> 5(S),6(S)-epoxy-15(R)-HEPE + H2O | peroxisome | 1.13.11.34 | ALOX5 | -
MAR02579 | 5(S),6(S)-epoxy-15(R)-HEPE + H2O -> 15-epi-lipoxin A5 | peroxisome | 3.3.2.9, 3.3.2.10 | EPHX2 or EPHX1 | 11034610
MAR02580 | 5(S),6(S)-epoxy-15(R)-HEPE + H2O -> 15-epi-lipoxin B5 | peroxisome | 3.3.2.9, 3.3.2.10 | EPHX2 or EPHX1 | 11034610
MAR02581 | EPA + H+ + NADPH + 2 O2 -> H2O + NADP+ + PGH3 | cytosol | 1.14.99.1 | PTGS2 or PTGS1 or TBCB | - Closed in the default model.
MAR02583 | PGH3 -> prostaglandin E3 | cytosol | 5.3.99.3 | PTGES3 or PTGES2 or PTGES | 12234478 Closed in the default model.
MAR02582 | EPA + H+ + NADPH + 2 O2 -> H2O + NADP+ + PGH3 | nucleus | 1.14.99.1 | PTGS2 or PTGS1 or TBCB | - Closed in the default model.
MAR02584 | PGH3 -> prostaglandin E3 | nucleus | 5.3.99.3 | PTGES3 or PTGES2 or PTGES | 12234478 Closed in the default model.
MAR02586 | (18R)-HEPE + O2 -> 5,6-epoxy,(18R)-HEPE + H2O | cytosol | 1.13.11.34 | ALOX5 | -
MAR02587 | 5,12,18R-TriHEPE <-> 5,6-epoxy,(18R)-HEPE + H2O | cytosol | - | - | 11034610
MAR02588 | (18R)-hydroxy-(5Z,8Z,11Z,14Z,16E)-eicosapentaenoic acid + O2 <-> 5,6-epoxy,(18R)-HEPE + H2O | cytosol | 1.13.11.34 | ALOX5 | 11034610